SRR9220240.asm1 (Gibbons-Lab/2021_microbiome_course_data): Alternate Carbon Metabolism
Organism: an organism or community that the file does not name
207 reactions and 247 genes.
The model file names no subsystems; reactions are grouped by the subsystem or pathway that their identifiers have in BiGG, VMH, KEGG or MetaCyc, so a group may be only a fragment of its pathway.

reaction | equation | compartment | EC | gene rule | PMID
S-Propane-1,2-diol facilitated transport | (S)-Propane-1,2-diol [extracellular space] ⇌ (S)-Propane-1,2-diol [cytosol] | several | - | k141_1285_58 | -
Lacaldehyde reductase (S-propane-1,2-diol forming) | H+ + L-Lactaldehyde + NADH ⇌ (S)-Propane-1,2-diol + NAD+ | cytosol | 1.1.1.77 | k141_1250_145 or k141_2020_185 | -
1,3-propanediol dehydrogenase | 3-Hydroxypropanal + H+ + NADPH ⇌ 1,3-Propanediol + NADP+ | cytosol | - | k141_1250_401 | -
2-dehydro-D-gluconate reductase (NADH) | 2-Dehydro-D-gluconate + H+ + NADH → D-Gluconate + NAD+ | cytosol | - | k141_409_140 | -
5-keto-D-gluconate 5-reductase | D-Gluconate + NAD+ ⇌ 5-Dehydro-D-gluconate + H+ + NADH | cytosol | - | k141_1250_118 or k141_1250_186 | -
5-dehydro-D-gluconate reductase | 5-Dehydro-D-gluconate + H+ + NADPH → D-Gluconate + NADP+ | cytosol | 1.1.1.69 | k141_1250_118 | -
Gluconokinase | ATP + D-Gluconate → 6-Phospho-D-gluconate + ADP + H+ | cytosol | 2.7.1.12 | k141_1250_120 or k141_409_129 or k141_929_97 | -
Phosphogluconate phosphatase | 6-Phospho-D-gluconate + H2O → D-Gluconate + Phosphate | cytosol | - | k141_1097_51 or k141_1250_36 | -
L-idonate 5-dehydrogenase | 5-Dehydro-D-gluconate + H+ + NADH ⇌ L-Idonate + NAD+ | cytosol | 1.1.1.264, 1.1.1.366 | - | -
2-dehydro-D-gluconate reductase (NADPH) | 2-Dehydro-D-gluconate + H+ + NADPH → D-Gluconate + NADP+ | cytosol | 1.1.1.215 | k141_409_140 | -
2hh24dd hydratase | 2-Hydroxyhepta-2-4-dienedioate + H2O → 2,4-Dihydroxyhept-2-enedioate | cytosol | - | k141_943_29 | -
2,4-dihydroxyhept-2-ene-1,7-dioic acid aldolase | 2,4-Dihydroxyhept-2-enedioate → Pyruvate + Succinic semialdehyde | cytosol | 4.1.2.52 | k141_943_30 or (k141_1087_3 and k141_943_30) | -
2-dehydro-3-deoxy-6-phosphogalactonate aldolase | 2-Dehydro-3-deoxy-D-galactonate 6-phosphate ⇌ Glyceraldehyde 3-phosphate + Pyruvate | cytosol | 4.1.2.21, 4.1.2.55 | k141_1097_29 | -
Glyceraldehyde-3-phosphate phosphatase | Glyceraldehyde 3-phosphate + H2O → D-Glyceraldehyde + Phosphate | cytosol | - | k141_505_242 | -
Alcohol dehydrogenase (glycerol) | D-Glyceraldehyde + H+ + NADH ⇌ Glycerol + NAD+ | cytosol | 1.1.1.21, 1.1.1.72 | k141_1250_401 or k141_1856_21 or k141_2010_151 or k141_2020_185 or k141_345_74 or k141_409_103 or k141_409_104 or k141_506_16 | -
Glycerol dehydrogenase | Glycerol + NAD+ → Dihydroxyacetone + H+ + NADH | cytosol | 1.1.1.6 | k141_1086_131 or k141_1285_80 | -
Dihydroxyacetone phosphotransferase | Dihydroxyacetone + Phosphoenolpyruvate → Dihydroxyacetone phosphate + Pyruvate | cytosol | 2.7.1.121 | (k141_345_35 and k141_345_36) or (k141_2010_10 and k141_345_35 and k141_345_36) or (k141_2010_10 and k141_2010_9 and k141_345_34 and k141_345_35 and k141_345_36) | -
Alkaline phosphatase | Dihydroxyacetone phosphate + H2O → Dihydroxyacetone + Phosphate | cytosol | 3.1.3.1, 3.1.3.2 | k141_1250_36 or k141_2020_165 | -
L-fuculose 1-phosphate aldolase | L-Fuculose 1-phosphate ⇌ Dihydroxyacetone phosphate + L-Lactaldehyde | cytosol | 4.1.2.17 | k141_1250_146 or k141_934_192 | -
Glycerol-3-phosphate dehydrogenase (NADP) | Glycerol 3-phosphate + NADP+ ⇌ Dihydroxyacetone phosphate + H+ + NADPH | cytosol | 1.1.1.94 | k141_409_85 | -
Rhamnulose-1-phosphate aldolase | L-Rhamnulose 1-phosphate ⇌ Dihydroxyacetone phosphate + L-Lactaldehyde | cytosol | 4.1.2.19 | k141_1285_33 or k141_1285_35 | -
Tagatose-bisphosphate aldolase | D-Tagatose 1,6-biphosphate ⇌ Dihydroxyacetone phosphate + Glyceraldehyde 3-phosphate | cytosol | 4.1.2.40 | k141_1856_127 or (k141_1087_156 and k141_1087_157) or (k141_1856_127 and k141_1856_134) | -
Lactaldehyde dehydrogenase | H2O + L-Lactaldehyde + NAD+ → 2 H+ + L-Lactate + NADH | cytosol | 1.2.1.22 | k141_1864_49 or k141_2010_56 or k141_345_138 or k141_409_104 or k141_728_40 | -
Lacaldehyde reductase (S-propane-1,2-diol forming) | H+ + L-Lactaldehyde + NADPH → (S)-Propane-1,2-diol + NADP+ | cytosol | - | k141_728_27 | -
Methylisocitrate lyase | Methylisocitrate ⇌ Pyruvate + Succinate | cytosol | 4.1.3.30 | k141_728_21 or k141_934_4 | -
3-oxoacid CoA-transferase (Succinyl-CoA: 3-methylbutanoate) | 3-Methylbutanoic acid + Succinyl-CoA ⇌ Isovaleryl-CoA + Succinate | cytosol | - | k141_1250_280 | -
3-Methylbutanoyl-CoA:(acceptor) 2,3-oxidoreductase | FAD + Isovaleryl-CoA ⇌ 3-Methylbut-2-enoyl-CoA + FADH2 | cytosol | 1.3.8.4, 1.3.8.7, 1.3.99.10 | k141_1278_66 | -
Propanoyl-CoA: succinate CoA-transferase | Propanoyl-CoA + Succinate → Propionate (n-C3:0) + Succinyl-CoA | cytosol | 2.8.3.1 | k141_1250_280 | -
Acetate-CoA ligase (ADP-forming) | ATP + CoA + Propionate (n-C3:0) → ADP + Phosphate + Propanoyl-CoA | cytosol | 6.2.1.13 | k141_728_18 or k141_934_64 | -
2-methylcitrate synthase | H2O + Oxaloacetate + Propanoyl-CoA → 2-Methylcitrate + CoA + H+ | cytosol | 2.3.3.5 | k141_728_20 | -
2-methylcitrate dehydratase | 2-Methylcitrate → Cis-2-Methylaconitate + H2O | cytosol | 4.2.1.79 | k141_728_19 | -
2-methylisocitrate dehydratase | Cis-2-Methylaconitate + H2O ⇌ Methylisocitrate | cytosol | 4.2.1.99 | k141_1278_141 or k141_345_113 or k141_494_87 | -
Propanoyl-CoA:NADP+ 2-oxidoreductase | NADP+ + Propanoyl-CoA ⇌ H+ + NADPH + Propenoyl-CoA | cytosol | 1.3.1.-, 1.3.1.84 | k141_1856_21 | -
Phosphate acetyltransferase | Phosphate + Propanoyl-CoA → CoA + Propanoyl phosphate | cytosol | 2.3.1.222, 2.3.1.8 | k141_1183_86 or k141_2010_64 | -
Propionate kinase | ADP + Propanoyl phosphate ⇌ ATP + Propionate (n-C3:0) | cytosol | 2.7.2.15 | k141_1183_87 or k141_1250_500 or k141_505_74 | -
Methylmalonyl-CoA mutase | Succinyl-CoA → (S)-Methylmalonyl-CoA | cytosol | - | k141_1250_277 | -
Methylmalonyl-CoA decarboxylase | H+ + (S)-Methylmalonyl-CoA → CO2 + Propanoyl-CoA | cytosol | 4.1.1.41, 4.1.1.9 | k141_1250_279 | -
Methylmalonyl-CoA epimerase | (R)-Methylmalonyl-CoA ⇌ (S)-Methylmalonyl-CoA | cytosol | 5.1.99.1 | - | -
Methylmalonyl-CoA mutase | Succinyl-CoA → (R)-Methylmalonyl-CoA | cytosol | 5.4.99.2 | k141_1250_277 | -
Glycerol kinase | ATP + Glycerol → ADP + Glycerol 3-phosphate + H+ | cytosol | 2.7.1.30 | k141_1250_120 or k141_1250_149 or k141_1285_57 | -
Glycerol-3-phosphatase | Glycerol 3-phosphate + H2O → Glycerol + Phosphate | cytosol | 3.1.3.2, 3.1.3.21 | k141_1086_68 or k141_1183_90 or k141_629_67 | -
3-hydroxycinnamate hydroxylase | 3-hydroxycinnamic acid + H+ + NADH + O2 → 2,3-dihydroxicinnamic acid + H2O + NAD+ | cytosol | 1.14.13.127 | k141_728_6 | -
2,3-dihydroxycinnamate 1,2-dioxygenase | 2,3-dihydroxicinnamic acid + O2 → H+ + 2-hydroxy-6-ketononatrienedioate | cytosol | 1.13.11.16 | k141_728_5 | -
2-hydroxy-6-ketononotrienedioate hydrolase | H2O + 2-hydroxy-6-ketononatrienedioate → Fumarate + H+ + 2-Oxopent-4-enoate | cytosol | 3.7.1.14 | k141_728_4 | -
2-oxopent-4-enoate hydratase | H2O + 2-Oxopent-4-enoate → 4-Hydroxy-2-oxopentanoate | cytosol | 4.2.1.80 | k141_728_3 or k141_943_29 | -
4-hydroxy-2-oxopentanoate aldolase | 4-Hydroxy-2-oxopentanoate → Acetaldehyde + Pyruvate | cytosol | 4.1.2.n4, 4.1.3.39 | k141_728_1 | -
Aldehyde dehydrogenase (acetaldehyde, NAD) | Acetaldehyde + H2O + NAD+ → Acetate + 2 H+ + NADH | cytosol | 1.2.1.3, 1.2.1.5 | k141_1250_6 or k141_2010_56 or k141_345_138 or k141_409_104 or k141_505_223 or k141_728_40 | -
Aldehyde dehydrogenase (acetaldehyde, NADP) | Acetaldehyde + H2O + NADP+ → Acetate + 2 H+ + NADPH | cytosol | 1.2.1.-, 1.2.1.4, 1.2.1.5 | k141_1250_395 or k141_1250_401 or k141_2010_56 or k141_2020_46 or k141_409_104 or k141_728_40 or k141_943_119 | -
3-(3-hydroxy-phenyl)propionate hydroxylase | 3-(3-hydroxy-phenyl)propionate + H+ + NADH + O2 → 3-(2,3-Dihydroxyphenyl)propanoate + H2O + NAD+ | cytosol | 1.14.13.127 | k141_728_6 | -
2,3-dihydroxypheylpropionate 1,2-dioxygenase | 3-(2,3-Dihydroxyphenyl)propanoate + O2 → H+ + 2-Hydroxy-6-oxonona-2,4-diene-1,9-dioate | cytosol | 1.13.11.16 | k141_728_5 | -
2-hydroxy-6-ketonona-2,4-dienedioic acid hydrolase | H2O + 2-Hydroxy-6-oxonona-2,4-diene-1,9-dioate → H+ + 2-Oxopent-4-enoate + Succinate | cytosol | 3.7.1.14 | k141_728_4 | -
Alpha-amylase | 1,4-alpha-D-glucan → Maltohexaose | cytosol | - | k141_505_48 | -
Amylomaltase (maltohexaose) | Maltose + Maltohexaose → D-Glucose + Maltoheptaose | cytosol | 2.4.1.25 | k141_929_122 | -
Xylose isomerase | D-Glucose ⇌ D-Fructose | cytosol | 5.3.1.5 | k141_409_128 | -
Hexokinase (D-fructose:ATP) | ATP + D-Fructose → ADP + D-Fructose 6-phosphate + H+ | cytosol | 2.7.1.1, 2.7.1.4 | k141_1087_85 or k141_1183_35 or k141_2020_154 or k141_409_173 | -
Allulose 6-phosphate epimerase | Allulose 6-phosphate ⇌ D-Fructose 6-phosphate | cytosol | 5.1.3.- | k141_934_82 | -
D-fructose 6-phosphate phosphatase | D-Fructose 6-phosphate + H2O → D-Fructose + Phosphate | cytosol | - | k141_1097_33 or k141_1183_90 or k141_1250_36 or k141_215_33 or k141_629_67 | -
Mannitol-1-phosphate 5-dehydrogenase | D-Mannitol 1-phosphate + NAD+ ⇌ D-Fructose 6-phosphate + H+ + NADH | cytosol | 1.1.1.17 | k141_409_96 | -
Mannose-6-phosphate isomerase | D-Mannose 6-phosphate ⇌ D-Fructose 6-phosphate | cytosol | 5.3.1.8 | k141_1087_199 or k141_1087_209 or k141_505_356 | -
Sorbitol-6-phosphate dehydrogenase | NAD+ + D-Sorbitol 6-phosphate ⇌ D-Fructose 6-phosphate + H+ + NADH | cytosol | 1.1.1.140 | k141_1250_48 | -
Maltodextrin glucosidase (maltoheptaose) | H2O + Maltoheptaose → D-Glucose + Maltohexaose | cytosol | 3.2.1.20 | k141_2020_146 or k141_629_71 or k141_943_141 | -
Maltodextrin glucosidase (maltohexaose) | H2O + Maltohexaose → D-Glucose + Maltopentaose | cytosol | 3.2.1.20 | k141_2020_146 or k141_629_71 or k141_943_141 | -
Amylomaltase (maltopentaose) | Maltose + Maltopentaose → D-Glucose + Maltohexaose | cytosol | 2.4.1.25 | k141_929_122 | -
Maltodextrin phosphorylase (maltohexaose) | Maltohexaose + Phosphate ⇌ D-Glucose 1-phosphate + Maltopentaose | cytosol | 2.4.1.1 | k141_929_121 | -
Maltodextrin phosphorylase (maltopentaose) | Maltopentaose + Phosphate ⇌ D-Glucose 1-phosphate + Maltotetraose | cytosol | 2.4.1.1 | k141_929_121 | -
Maltodextrin phosphorylase (maltoheptaose) | Maltoheptaose + Phosphate ⇌ D-Glucose 1-phosphate + Maltohexaose | cytosol | 2.4.1.1 | k141_929_121 | -
Phosphoglucomutase | D-Glucose 1-phosphate ⇌ D-Glucose 6-phosphate | cytosol | 5.4.2.2, 5.4.2.5, 5.4.2.8 | k141_1086_54 or k141_1087_200 or k141_1097_51 or k141_1250_36 or k141_1856_92 or k141_409_81 | -
Alpha,alpha-trehalose-phosphate synthase (UDP-forming) | D-Glucose 6-phosphate + UDPglucose → H+ + Alpha,alpha'-Trehalose 6-phosphate + UDP | cytosol | 2.4.1.15 | k141_505_75 | -
Trehalose-6-phosphate hydrolase | H2O + Alpha,alpha'-Trehalose 6-phosphate → D-Glucose 6-phosphate + D-Glucose | cytosol | 3.2.1.122, 3.2.1.93 | k141_943_141 | -
Trehalose-phosphatase | H2O + Alpha,alpha'-Trehalose 6-phosphate → Phosphate + Trehalose | cytosol | 3.1.3.12 | k141_1250_500 or k141_505_74 or k141_505_75 | -
Maltose trehalose isomerase | Trehalose ⇌ Maltose | cytosol | 5.4.99.16 | k141_943_141 | -
Amylomaltase (maltotriose) | Maltose + Maltotriose → D-Glucose + Maltotetraose | cytosol | 2.4.1.25 | k141_929_122 | -
Amylomaltase (maltotetraose) | Maltose + Maltotetraose → D-Glucose + Maltopentaose | cytosol | 2.4.1.25 | k141_929_122 | -
Maltodextrin glucosidase (maltopentaose) | H2O + Maltopentaose → D-Glucose + Maltotetraose | cytosol | 3.2.1.20, 3.2.1.74 | k141_2020_146 or k141_629_71 or k141_943_141 | -
Maltodextrin glucosidase (maltotetraose) | H2O + Maltotetraose → D-Glucose + Maltotriose | cytosol | - | k141_2020_146 or k141_629_71 or k141_943_141 | -
Maltodextrin glucosidase (maltotriose) | H2O + Maltotriose → D-Glucose + Maltose | cytosol | 3.2.1.20 | k141_1285_8 or k141_2020_146 or k141_629_71 or k141_943_141 | -
Alpha,alpha-trehalase | H2O + Trehalose → 2 D-Glucose | cytosol | 3.2.1.28 | k141_345_33 or k141_409_180 | -
UDPglucose--hexose-1-phosphate uridylyltransferase | Alpha-D-Galactose 1-phosphate + UDPglucose ⇌ D-Glucose 1-phosphate + UDPgalactose | cytosol | 2.7.7.12 | k141_494_100 | -
UDPglucose 4-epimerase | UDPglucose ⇌ UDPgalactose | cytosol | 5.1.3.2 | k141_409_74 or k141_494_99 or k141_510_10 | -
Alpha-amylase (periplasm) | 1,4-alpha-D-glucan → Maltohexaose | periplasm | - | k141_409_122 | -
Arbutin 6-phosphate glucohydrolase | Arbutin 6-phosphate + H2O → D-Glucose 6-phosphate + Hydroquinone | cytosol | 3.2.1.86 | k141_1250_260 or k141_1250_59 or k141_505_235 or (k141_1250_260 and k141_505_235) | -
N-acetylmuramate 6-phosphate hydrolase | N-acetylmuramate 6-phosphate + H2O → N-Acetyl-D-glucosamine 6-phosphate + D-Lactate | cytosol | 4.2.1.126 | k141_2010_21 | -
N-acetylglucosamine-6-phosphate deacetylase | N-Acetyl-D-glucosamine 6-phosphate + H2O → Acetate + D-Glucosamine 6-phosphate | cytosol | 3.5.1.25 | k141_1086_66 or k141_1856_129 | -
Glucosamine-6-phosphate deaminase | D-Glucosamine 6-phosphate + H2O → D-Fructose 6-phosphate + Ammonium | cytosol | 3.5.99.6 | k141_1086_65 or k141_1856_123 | -
N-acetylmannosamine 6-phosphate epimerase | N-Acetyl-D-mannosamine 6-phosphate ⇌ N-Acetyl-D-glucosamine 6-phosphate | cytosol | 5.1.3.9 | k141_1856_50 | -
N-Acetylneuraminate lyase | N-Acetylneuraminate → N-Acetyl-D-mannosamine + Pyruvate | cytosol | 4.1.3.3 | k141_1856_48 | -
N-acetyl-D-mannosamine kinase | N-Acetyl-D-mannosamine + ATP → N-Acetyl-D-mannosamine 6-phosphate + ADP + H+ | cytosol | 2.7.1.60 | k141_1856_51 | -
Adenosine hydrolase | Adenosine + H2O → Adenine + D-Ribose | cytosol | 3.2.2.1, 3.2.2.7, 3.2.2.8 | k141_1086_81 or k141_1087_89 or k141_1278_57 | -
Ribokinase | ATP + D-Ribose → ADP + H+ + Alpha-D-Ribose 5-phosphate | cytosol | 2.7.1.15 | k141_1097_88 or k141_1285_14 or k141_516_4 or k141_990_1 | -
Phosphopentomutase | Alpha-D-Ribose 1-phosphate ⇌ Alpha-D-Ribose 5-phosphate | cytosol | 5.4.2.2, 5.4.2.7 | k141_1087_200 or k141_1278_5 or k141_1856_92 or k141_929_159 | -
Ribose 5-phosphate phosphatase | H2O + Alpha-D-Ribose 5-phosphate → Phosphate + D-Ribose | cytosol | - | k141_1086_68 or k141_1097_33 or k141_1183_90 or k141_1250_36 or k141_629_67 | -
Alcohol dehydrogenase (butanol) | Butanol + NAD+ ⇌ Butanal + H+ + NADH | cytosol | 1.1.1.- | k141_345_74 or k141_409_103 | -
Aldehyde dehydrogenase (butanal, NAD) | Butanal + H2O + NAD+ → Butyrate (n-C4:0) + 2 H+ + NADH | cytosol | - | k141_728_40 | -
Acetyl-CoA:butyrate-CoA transferase | Acetyl-CoA + Butyrate (n-C4:0) → Acetate + Butanoyl-CoA | cytosol | 2.8.3.8 | k141_1087_30 and k141_1087_31 | -
Aldehyde dehydrogenase (phenylacetaldehyde, NAD) | H2O + NAD+ + Phenylacetaldehyde ⇌ 2 H+ + NADH + Phenylacetic acid | cytosol | 1.2.1.39, 1.2.1.5 | k141_1864_22 or k141_2010_56 or k141_345_138 or k141_409_104 or k141_728_40 or k141_943_26 | -
Aldehyde dehydrogenase (propanal, NADP) | H2O + NADP+ + Propanal → 2 H+ + NADPH + Propionate (n-C3:0) | cytosol | - | k141_1250_401 or k141_409_104 or k141_943_119 | -
Allose kinase | D-Allose + ATP → ADP + D-Allose 6-phosphate + H+ | cytosol | 2.7.1.55 | k141_934_81 | -
Allose 6-phosphate isomerase | D-Allose 6-phosphate ⇌ Allulose 6-phosphate | cytosol | 5.3.1.6 | k141_934_87 | -
Allantoate amidohydrolase | Allantoate + 2 H2O + 2 H+ → CO2 + 2 Ammonium + (-)-Ureidoglycolate | cytosol | 3.5.3.9 | k141_1611_1 or k141_2020_30 or k141_2020_31 | -
Altronate hydrolase | D-Altronate → 2-Dehydro-3-deoxy-D-gluconate + H2O | cytosol | 4.2.1.7 | k141_1250_478 | -
2-dehydro-3-deoxygluconokinase | 2-Dehydro-3-deoxy-D-gluconate + ATP → 2-Dehydro-3-deoxy-D-gluconate 6-phosphate + ADP + H+ | cytosol | 2.7.1.178, 2.7.1.45 | k141_1087_152 or k141_1097_88 or k141_409_173 | -
L-fucose isomerase | D Arabinose ⇌ D-Ribulose | cytosol | 5.3.1.3 | k141_1250_148 | -
L-arabinose isomerase | L-Arabinose ⇌ L-Ribulose | cytosol | 5.3.1.4, 5.3.1.5 | k141_1278_88 | -
L-ribulokinase (L-ribulose) | ATP + L-Ribulose → ADP + H+ + L-Ribulose 5-phosphate | cytosol | 2.7.1.16 | k141_1278_89 or k141_540_36 | -
L-ribulose-phosphate 4-epimerase | L-Ribulose 5-phosphate ⇌ D-Xylulose 5-phosphate | cytosol | 5.1.3.4 | k141_1278_87 or k141_409_110 or k141_929_153 or k141_934_192 | -
L-ascorbate 6-phosphate lactonase | L-ascorbate-6-phosphate + H2O → 3-keto-L-gulonate-6-phosphate + H+ | cytosol | 3.1.1.- | k141_934_186 | -
3-keto-L-gulonate 6-phosphate decarboxylase | 3-keto-L-gulonate-6-phosphate + H+ → CO2 + L-Xylulose 5-phosphate | cytosol | 4.1.1.85 | k141_409_112 or k141_934_190 | -
L-xylulose 5-phosphate 3-epimerase | L-Xylulose 5-phosphate → L-Ribulose 5-phosphate | cytosol | 5.-.-.-, 5.1.3.22 | k141_409_111 or k141_934_191 | -
6-phospho-beta-glucosidase | 6-Phospho-beta-D-glucosyl-(1,4)-D-glucose + H2O → D-Glucose 6-phosphate + D-Glucose | cytosol | - | k141_1250_260 or k141_1250_59 or k141_505_235 | -
3,5-cyclic-nucleotide phosphodiesterase | Cyclic diguanosine monophosphate + H2O → 5-Phosphoguanylyl(3->5)guanosine + H+ | cytosol | - | k141_1087_167 or k141_1087_32 or k141_2010_105 or k141_345_123 or k141_409_165 or k141_409_174 or k141_505_139 or k141_506_5 or k141_728_37 | -
Cinnamate dioxygenase | Trans-Cinnamate + H+ + NADH + O2 → Cis-3-(3-carboxyethenyl)-3,5-cyclohexadiene-1,2-diol + NAD+ | cytosol | 1.14.12.19 | k141_2010_144 and k141_2010_145 and k141_2010_146 and k141_2010_148 | -
2,3-dihydroxycinnamate dehydrogenase | Cis-3-(3-carboxyethenyl)-3,5-cyclohexadiene-1,2-diol + NAD+ → 2,3-dihydroxicinnamic acid + H+ + NADH | cytosol | 1.3.1.87 | k141_2010_147 | -
Cytidine hydrolase | Cytidine + H2O → Cytosine + D-Ribose | cytosol | 3.2.2.3, 3.2.2.8 | k141_1086_81 or k141_1087_89 or k141_1278_57 | -
2,3-diaminopropionate amonnia lyase | 2,3-diaminopropionate + H2O + H+ → 2 Ammonium + Pyruvate | cytosol | 4.3.1.15 | k141_1250_230 | -
Diacetylchitobiose-6-phosphate hydrolase | Diacetylchitobiose-6-phosphate + H2O → N-Acetyl-D-glucosamine 6-phosphate + N-Acetyl-D-glucosamine | cytosol | - | k141_505_235 | -
2,5-diketo-D-gluconate reductase | 2,5-diketo-D-gluconate + H+ + NADPH → 2-Dehydro-L-gulonate + NADP+ | cytosol | - | k141_1250_402 or k141_1290_33 | -
2-Dehydro-L-gulonate reductase to gluconate (NADH) | 2-Dehydro-L-gulonate + H+ + NADH → D-Gluconate + NAD+ | cytosol | - | k141_409_140 | -
2-Dehydro-L-gulonate reductase to gluconate (NADPH) | 2-Dehydro-L-gulonate + H+ + NADPH → D-Gluconate + NADP+ | cytosol | - | k141_409_140 | -
2-dehydro-L-gulonate reductase (NADH) | 2-Dehydro-L-gulonate + H+ + NADH → L-Idonate + NAD+ | cytosol | - | k141_409_140 | -
2-dehydro-L-gulonate reductase (NADPH) | 2-Dehydro-L-gulonate + H+ + NADPH → L-Idonate + NADP+ | cytosol | - | k141_409_140 | -
2,5-diketo-D-gluconate reductase (NADH) | 2,5-diketo-D-gluconate + H+ + NADH → 5-Dehydro-D-gluconate + NAD+ | cytosol | - | k141_409_140 | -
2,5-diketo-D-gluconate reductase (NADPH) | 2,5-diketo-D-gluconate + H+ + NADPH → 5-Dehydro-D-gluconate + NADP+ | cytosol | 1.1.1.215 | k141_409_140 | -
Deoxyribokinase | ATP + Deoxyribose → 2-Deoxy-D-ribose 5-phosphate + ADP + H+ | cytosol | 2.7.1.15 | k141_1097_88 or k141_1285_14 or k141_516_4 or k141_990_1 | -
Deoxyribose-phosphate aldolase | 2-Deoxy-D-ribose 5-phosphate → Acetaldehyde + Glyceraldehyde 3-phosphate | cytosol | 4.1.2.4 | k141_1278_3 | -
Phosphopentomutase 2 (deoxyribose) | 2-Deoxy-D-ribose 1-phosphate ⇌ 2-Deoxy-D-ribose 5-phosphate | cytosol | 5.4.2.7 | k141_1278_5 | -
D(-)-tartrate dehydratase | D-tartrate → H2O + Oxaloacetate | cytosol | 4.2.1.81 | k141_1250_110 or k141_505_357 or k141_934_119 | -
D-fructose 1-phosphate phosphatase | D-Fructose 1-phosphate + H2O → D-Fructose + Phosphate | cytosol | - | k141_1097_33 or k141_1183_90 or k141_1250_36 or k141_629_67 | -
L-fucose isomerase | L-Fucose ⇌ L-fuculose | cytosol | 5.3.1.3 | k141_1250_148 | -
L-fuculokinase | ATP + L-fuculose → ADP + L-Fuculose 1-phosphate + H+ | cytosol | 2.7.1.51 | k141_1250_149 | -
Beta-fructofuranosidase | H2O + Sucrose 6-phosphate → D-Fructose + D-Glucose 6-phosphate | cytosol | 3.2.1.26 | k141_1183_34 | -
Fructose-1-phosphate kinase | ATP + D-Fructose 1-phosphate → ADP + D-Fructose 1,6-bisphosphate + H+ | cytosol | 2.7.1.56 | k141_1087_83 | -
Glycerol-2-phosphate phosphatase | Glycerol 2-phosphate + H2O → Glycerol + Phosphate | cytosol | 3.1.3.19 | k141_2010_139 | -
Glycerol 2-phosphate phosphatase (periplasmic) | Glycerol 2-phosphate + H2O → Glycerol + Phosphate | periplasm | 3.1.3.19 | k141_2020_165 or k141_934_50 | -
Galactarate dehydratase | D-Galactarate → 5-Dehydro-4-deoxy-D-glucarate + H2O | cytosol | 4.2.1.42 | k141_1250_510 or k141_505_388 | -
5-dehydro-4-deoxyglucarate aldolase | 5-Dehydro-4-deoxy-D-glucarate → 2-Hydroxy-3-oxopropanoate + Pyruvate | cytosol | 4.1.2.20 | k141_1250_508 | -
Hydroxypyruvate isomerase | Hydroxypyruvate ⇌ 2-Hydroxy-3-oxopropanoate | cytosol | 5.3.1.22 | k141_2020_37 | -
Tartronate semialdehyde reductase | 2-Hydroxy-3-oxopropanoate + H+ + NADH ⇌ (R)-Glycerate + NAD+ | cytosol | 1.1.1.60 | k141_1250_507 or k141_2020_36 | -
L-galactonate oxidoreductase | L-Galactonate + NAD+ → H+ + NADH + D-Tagaturonate | cytosol | 1.1.1. | k141_943_20 | -
Glucuronate isomerase (D-galacturonate) | D-Galacturonate ⇌ D-Tagaturonate | cytosol | 5.3.1.12 | k141_1250_479 | -
Tagaturonate reductase | D-Altronate + NAD+ ⇌ H+ + NADH + D-Tagaturonate | cytosol | 1.1.1.58 | k141_540_26 | -
Galactonate dehydratase | D-Galactonate → 2-Dehydro-3-deoxy-D-galactonate + H2O | cytosol | 4.2.1.140, 4.2.1.6 | k141_1097_28 | -
2-dehydro-3-deoxygalactonokinase | 2-Dehydro-3-deoxy-D-galactonate + ATP → 2-Dehydro-3-deoxy-D-galactonate 6-phosphate + ADP + H+ | cytosol | 2.7.1.178, 2.7.1.58 | k141_1097_30 | -
Aldose-1-epimerase | Beta D-Galactose → D-Galactose | periplasm | 5.1.3.3 | k141_494_102 | -
A-galactosidase (melibiose) | H2O + Melibiose → D-Galactose + D-Glucose | cytosol | 3.2.1.22 | k141_2020_146 or k141_629_71 or k141_934_116 | -
Galactokinase | ATP + D-Galactose ⇌ ADP + Alpha-D-Galactose 1-phosphate + H+ | cytosol | 2.7.1.6 | k141_1087_203 or k141_494_101 | -
Glucarate dehydratase | D-Glucarate → 5-Dehydro-4-deoxy-D-glucarate + H2O | cytosol | 4.2.1.40 | k141_1250_133 or k141_1250_134 | -
Galactitol-1-phosphate dehydrogenase | Galactitol 1-phosphate + NAD+ ⇌ H+ + NADH + D-Tagatose 6-phosphate | cytosol | 1.1.1.251 | k141_1087_161 or k141_409_77 or k141_505_389 or k141_934_45 | -
Phosphofructokinase | ATP + D-Tagatose 6-phosphate → ADP + H+ + D-Tagatose 1,6-biphosphate | cytosol | 2.7.1.11, 2.7.1.144, 2.7.1.56 | k141_1087_157 or k141_1285_47 or k141_505_246 | -
Glycolate oxidase | Glycolate + Ubiquinone-8 → Glyoxylate + Ubiquinol-8 | cytosol | - | k141_1250_365 or (k141_1250_363 and k141_1250_364 and k141_1250_365) | -
Glycolate oxidase | Glycolate + Menaquinone 8 → Glyoxylate + Menaquinol 8 | cytosol | - | k141_1250_365 or (k141_1250_363 and k141_1250_364 and k141_1250_365) | -
Glycolate oxidase | 2-Demethylmenaquinone 8 + Glycolate → 2-Demethylmenaquinol 8 + Glyoxylate | cytosol | - | k141_1250_365 or (k141_1250_363 and k141_1250_364 and k141_1250_365) | -
3-phosphohydroxypyruvate phosphatase | 3-Phosphohydroxypyruvate + H2O → Hydroxypyruvate + Phosphate | cytosol | - | k141_505_158 | -
Hydroxypyruvate reductase (NADH) | H+ + Hydroxypyruvate + NADH → (R)-Glycerate + NAD+ | cytosol | 1.1.1.26, 1.1.1.29, 1.1.1.81 | k141_1250_270 or k141_409_140 or k141_410_7 or k141_872_5 | -
Hydroxypyruvate reductase (NADPH) | H+ + Hydroxypyruvate + NADPH → (R)-Glycerate + NADP+ | cytosol | 1.1.1.79, 1.1.1.81 | k141_1250_270 or k141_409_140 or k141_410_7 | -
Myo-Inositol:oxygen oxidoreductase | Myo-Inositol + O2 ⇌ D-Glucuronate + H2O + H+ | cytosol | 1.13.99.1 | k141_929_43 | -
Glucuronate isomerase (D-glucuronate) | D-Glucuronate ⇌ D-Fructuronate | cytosol | 5.3.1.12 | k141_1250_479 | -
Mannonate oxidoreductase | D-Mannonate + NAD+ ⇌ D-Fructuronate + H+ + NADH | cytosol | 1.1.1.57 | k141_540_5 or k141_943_68 | -
B-galactosidase | H2O + Lactose → D-Galactose + D-Glucose | cytosol | 3.2.1.108, 3.2.1.23 | k141_1087_118 or k141_1250_463 or k141_728_9 | -
B-galactosidase | H2O + Lactose → D-Galactose + D-Glucose | periplasm | 3.2.1.108, 3.2.1.23 | k141_1087_118 | -
Lyxose isomerase | L-Lyxose → L-Xylulose | cytosol | 5.3.1.- | k141_1285_34 | -
L-xylulokinase | ATP + L-Xylulose → ADP + H+ + L-Xylulose 5-phosphate | cytosol | 2.7.1.53 | k141_1278_89 or k141_409_113 | -
Malate decarboxylating oxidoreductase (decarboxylating) | D-Malate + NAD+ → CO2 + NADH + Pyruvate | cytosol | 1.1.1.83 | k141_505_171 | -
2-O-alpha-mannosyl-6-phosphate-D-glycerate hydrolase | H2O + 2(alpha-D-Mannosyl-6-phosphate)-D-glycerate → (R)-Glycerate + D-Mannose 6-phosphate | cytosol | 3.2.1.170 | - | -
Mannose 6-phosphate phosphatase | H2O + D-Mannose 6-phosphate → D-Mannose + Phosphate | cytosol | - | k141_1097_33 or k141_215_33 or k141_505_242 or k141_629_67 | -
Hexokinase (D-mannose:ATP) | ATP + D-Mannose → ADP + H+ + D-Mannose 6-phosphate | cytosol | 2.7.1.1, 2.7.1.7 | k141_2020_154 or k141_410_93 | -
Phosphomannomutase | D-Mannose 1-phosphate ⇌ D-Mannose 6-phosphate | cytosol | 5.4.2.8 | k141_1087_200 or k141_1087_210 or k141_1856_92 | -
1-O-Methyl-Beta-D-glucuronidase | H2O + 1-O-methyl-Beta-D-glucuronate → D-Glucuronate + Methanol | cytosol | - | k141_505_352 | -
Alcohol dehydrogenase (methanol) | Methanol + NAD+ ⇌ Formaldehyde + H+ + NADH | cytosol | 1.1.1.244 | k141_2020_185 or k141_409_103 or k141_505_237 | -
D-mannonate hydrolyase | D-Mannonate → 2-Dehydro-3-deoxy-D-gluconate + H2O | cytosol | 4.2.1.8 | k141_943_69 | -
2-Oxobutanoate formate lyase | 2-Oxobutanoate + CoA → Formate + Propanoyl-CoA | cytosol | 2.3.1.54 | k141_1285_85 or k141_1497_36 or k141_1506_9 or (k141_1250_499 and k141_1497_35) or (k141_1285_85 and k141_629_65) or (k141_1497_35 and k141_1497_36) or (k141_1497_35 and k141_1497_36 and k141_1506_9) | -
Formyl-CoA Transferase | Formyl-CoA(4-) + Oxalate ⇌ Formate + Oxalyl-CoA | cytosol | 2.8.3.16 | k141_1183_23 | -
Oxalyl-CoA decarboxylase | H+ + Oxalyl-CoA → CO2 + Formyl-CoA(4-) | cytosol | 4.1.1.8 | k141_1183_24 | -
Ring 1,2-phenylacetyl-CoA epoxidase (NADPH) | H+ + NADPH + O2 + Phenylacetyl-CoA → H2O + NADP+ + Ring 1,2-epoxyphenylacetyl-CoA | cytosol | - | k141_629_11 | -
Ring 1,2-epoxyphenylacetyl-CoA isomerase (oxepin-CoA forming) | Ring 1,2-epoxyphenylacetyl-CoA ⇌ 2-oxepin-2(3H)-ylideneacetyl-CoA | cytosol | - | k141_1183_118 | -
Oxepin-CoA hydrolase/ 3-oxo-5,6-dehydrosuberyl-CoA semialdehyde dehydrogenase (NADP+) | 2-oxepin-2(3H)-ylideneacetyl-CoA + 2 H2O + NADP+ → 3-oxo-5,6-dehydrosuberyl-CoA + 2 H+ + NADPH | cytosol | - | - | -
3-oxo-5,6-dehydrosuberyl-CoA thiolase | 3-oxo-5,6-dehydrosuberyl-CoA + CoA → 2,3-dehydroadipyl-CoA + Acetyl-CoA | cytosol | 2.3.1.223 | k141_215_50 or (k141_1183_118 and k141_215_50) | -
2,3-dehydroadipyl-CoA hydratase | 2,3-dehydroadipyl-CoA + H2O ⇌ (3S)-3-Hydroxyadipyl-CoA | cytosol | 4.2.1.17 | k141_1183_43 or k141_1278_63 or k141_215_51 | -
Acetyl-CoA:acetoacetyl-CoA transferase | Acetoacetate + Acetyl-CoA → Acetoacetyl-CoA + Acetate | cytosol | 2.8.3.8, 2.8.3.9 | k141_505_275 or (k141_1087_30 and k141_1087_31) | -
Acetyl-CoA:hexanoate-CoA transferase | Acetyl-CoA + Hexanoate (n-C6:0) → Acetate + Hexanoyl-CoA (n-C6:0CoA) | cytosol | 2.8.3.8 | k141_1087_30 and k141_1087_31 | -
Phytase (periplasm) | 6 H2O + Myo-Inositol hexakisphosphate → Myo-Inositol + 6 Phosphate | periplasm | - | k141_412_35 | -
Propane-1,2-diol:NADP+ 1-oxidoreductase | H+ + D-Lactaldehyde + NADPH → (R)-Propane-1,2-diol + NADP+ | cytosol | 1.1.1 | k141_1250_402 or k141_728_27 | -
Phenylpropanoate Dioxygenase | H+ + NADH + O2 + Phenylpropanoate → Cis-3-(3-carboxyethyl)-3,5-cyclohexadiene-1,2-diol + NAD+ | cytosol | 1.14.12.19 | k141_2010_144 and k141_2010_145 and k141_2010_146 and k141_2010_148 | -
2,3-dihydroxyphenylpropionate dehydrogenase | Cis-3-(3-carboxyethyl)-3,5-cyclohexadiene-1,2-diol + NAD+ → 3-(2,3-Dihydroxyphenyl)propanoate + H+ + NADH | cytosol | 1.3.1.87 | k141_2010_147 | -
Ribose 5-phosphate phosphatase | H2O + Alpha-D-Ribose 5-phosphate → Phosphate + D-Ribose | periplasm | - | k141_2020_165 or k141_934_50 | -
L-rhamnose isomerase | L-Rhamnose ⇌ L-Rhamnulose | cytosol | 5.3.1.14 | k141_1285_34 | -
Rhamnulokinase | ATP + L-Rhamnulose → ADP + H+ + L-Rhamnulose 1-phosphate | cytosol | 2.7.1.5 | k141_1285_35 | -
Ribulose-5-Phosphate Phosphatase | H2O + D-Ribulose 5-phosphate → Phosphate + D-Ribulose | cytosol | - | k141_1183_90 | -
Sucrose hydrolyzing enzyme | H2O + Sucrose → D-Fructose + D-Glucose | cytosol | 2.4.1.10, 2.4.1.4, 2.4.1.9, 3.2.1.10, 3.2.1.20, 3.2.1.26, 3.2.1.48 | k141_1183_34 or k141_943_141 | -
D Tagatose 1 phosphate kinase | ATP + D-Tagatose-1-phosphate → ADP + 3 H+ + D-Tagatose 1,6-biphosphate | cytosol | - | k141_505_246 | -
L(+)-tartrate dehydratase | L-tartrate → H2O + Oxaloacetate | cytosol | 4.2.1.32 | k141_1250_449 and k141_1250_450 | -
Taurine dioxygenase | 2-Oxoglutarate + O2 + Taurine → Aminoacetaldehyde + CO2 + H+ + Sulfite + Succinate | cytosol | 1.14.11.17 | k141_2020_177 | -
Alpha,alpha-trehalase (periplasm) | H2O + Trehalose → 2 D-Glucose | periplasm | 3.2.1.28 | k141_345_33 | -
UDP-N-acetyl-D-galactosamine pyrophosphohydrolase (periplasm) | H2O + UDP-N-acetyl-D-galactosamine → N-Acetyl-D-galactosamine 1-phosphate + 2 H+ + UMP | periplasm | 3.6.1.45 | k141_2020_67 | -
N-acetyl-D-galactosamine 1-phosphatase (periplasm) | N-Acetyl-D-galactosamine 1-phosphate + H2O → N-Acetyl-D-galactosamine + Phosphate | periplasm | 3.1.3.10 | - | -
UDP-N-acetyl-D-glucosamine pyrophosphohydrolase (periplasm) | H2O + UDP-N-acetyl-D-glucosamine → N-Acetyl-D-glucosamine 1-phosphate + 2 H+ + UMP | periplasm | 3.6.1.45 | k141_2020_67 | -
UDPgalactose pyrophosphohydrolase | H2O + UDPgalactose → Alpha-D-Galactose 1-phosphate + 2 H+ + UMP | periplasm | 3.6.1.45 | k141_2020_67 | -
D-galactose 1-phosphatase | Alpha-D-Galactose 1-phosphate + H2O → D-Galactose + Phosphate | periplasm | 3.1.3.94 | k141_412_22 | -
UDPglucose pyrophosphohydrolase | H2O + UDPglucose → D-Glucose 1-phosphate + 2 H+ + UMP | periplasm | 3.6.1.45, 3.6.1.8, 3.6.1.9 | k141_2020_67 | -
UDP-D-glucuronate pyrophosphohydrolase (periplasm) | H2O + UDP-D-glucuronate → D-Glucuronate 1-phosphate + 2 H+ + UMP | periplasm | - | k141_2020_67 | -
Uridine hydrolase | H2O + Uridine → D-Ribose + Uracil | cytosol | 3.2.2.3 | k141_1086_81 or k141_1087_89 or k141_1278_57 | -
Acyl-CoA dehydrogenase (pentanoyl-CoA) | FAD + Pentanoyl-CoA ⇌ FADH2 + Pent-2-enoyl-CoA | cytosol | - | k141_1278_66 or k141_1331_32 | -
Xylose isomerase | D-Xylose ⇌ D-Xylulose | cytosol | 5.3.1.5 | k141_409_128 | -
Xylulokinase | ATP + D-Xylulose → ADP + H+ + D-Xylulose 5-phosphate | cytosol | 2.7.1.17 | k141_1278_89 or k141_409_129 | -
Gamma-glutamyl-gamma aminobutyric acid dehydrogenase | Gamma-glutamyl-gamma-butyraldehyde + H2O + NADP+ ⇌ Gamma-glutamyl-gamma aminobutyric acid + 2 H+ + NADPH | cytosol | 1.2.1.- | k141_345_138 | -
Gamma-glutamyl-gamma-aminobutyric acid hydrolase | Gamma-glutamyl-gamma aminobutyric acid + H2O → 4-Aminobutanoate + L-Glutamate | cytosol | 3.5.1.94 | k141_345_136 | -
Gamma glutamyl putrescine synthase | ATP + L-Glutamate + Putrescine → ADP + Gamma-glutamyl-putrescine + H+ + Phosphate | cytosol | 6.3.1.11 | k141_345_135 | -
Gamma glutamyl putrescine oxidase | Gamma-glutamyl-putrescine + H2O + O2 → Gamma-glutamyl-gamma-butyraldehyde + Hydrogen peroxide + Ammonium | cytosol | - | k141_345_139 | -

Genes: k141_1285_58, k141_1250_401, k141_409_140, k141_943_29, k141_728_6, k141_1250_118, k141_1250_186, k141_505_48, k141_409_122, k141_1250_260, k141_1250_59, k141_505_235, k141_505_275, k141_1087_30, k141_1087_31, k141_728_18, k141_934_64, k141_2010_21, k141_1856_48, k141_1086_81, k141_1087_89, k141_1278_57, k141_1086_66, k141_1856_129, k141_2020_185, k141_409_103, k141_505_237, k141_1856_21, k141_2010_151, k141_345_74, k141_409_104, k141_506_16, k141_1864_22, k141_2010_56, k141_345_138, k141_728_40, k141_943_26, k141_1250_6, k141_505_223, k141_1250_395, k141_2020_46, k141_943_119, k141_1250_36, k141_2020_165, k141_934_81, k141_934_87, k141_1611_1, k141_2020_30, k141_2020_31, k141_934_82, k141_1250_478, k141_929_122, k141_1856_50, k141_1856_51, k141_1250_148, k141_1278_88, k141_934_186, k141_1087_167, k141_1087_32, k141_2010_105, k141_345_123, k141_409_165, k141_409_174, k141_505_139, k141_506_5, k141_728_37, k141_2010_144, k141_2010_145, k141_2010_146, k141_2010_148, k141_1250_230, k141_1097_30, k141_1087_152, k141_1097_88, k141_409_173, k141_1097_29, k141_1183_43, k141_1278_63, k141_215_51, k141_345_35, k141_345_36, k141_2010_10, k141_2010_9, k141_345_34, k141_2010_147, k141_728_5, k141_943_30, k141_1087_3, k141_1250_402, k141_1290_33, k141_1285_14, k141_516_4, k141_990_1, k141_1278_3, k141_1250_110, k141_505_357, k141_934_119, k141_1097_33, k141_1183_90, k141_629_67, k141_215_33, k141_1250_149, k141_1250_146, k141_934_192, k141_1183_34, k141_1183_23, k141_1087_83, k141_2010_139, k141_934_50, k141_409_85, k141_1086_68, k141_1086_65, k141_1856_123, k141_412_22, k141_1250_510, k141_505_388, k141_943_20, k141_1097_28, k141_1087_203, k141_494_101, k141_494_102, k141_2020_146, k141_629_71, k141_934_116, k141_505_242, k141_345_136, k141_345_139, k141_345_135, k141_1250_508, k141_1250_133, k141_1250_134, k141_1087_161, k141_409_77, k141_505_389, k141_934_45, k141_1086_131, k141_1285_80, k141_1250_365, k141_1250_363, k141_1250_364, k141_1250_120, k141_1285_57, k141_409_129, k141_929_97, k141_1097_51, k141_1250_479, k141_2020_154, k141_410_93, k141_1087_85, k141_1183_35, k141_728_4, k141_728_1, k141_2020_37, k141_505_158, k141_1250_270, k141_410_7, k141_872_5, k141_929_43, k141_409_112, k141_934_190, k141_1087_118, k141_1250_463, k141_728_9, k141_1864_49, k141_1250_145, k141_728_27, k141_1285_34, k141_409_96, k141_505_171, k141_1087_199, k141_1087_209, k141_505_356, k141_540_5, k141_943_68, k141_1278_66, k141_728_19, k141_728_21, k141_934_4, k141_728_20, k141_505_352, k141_1278_141, k141_345_113, k141_494_87, k141_1285_8, k141_943_141, k141_929_121, k141_1250_279, k141_1250_277, k141_943_69, k141_1285_85, k141_1497_36, k141_1506_9, k141_1250_499, k141_1497_35, k141_629_65, k141_1250_280, k141_728_3, k141_1183_24, k141_215_50, k141_1183_118, k141_629_11, k141_1087_157, k141_1285_47, k141_505_246, k141_1086_54, k141_1087_200, k141_1856_92, k141_409_81, k141_412_35, k141_1087_210, k141_1183_87, k141_1250_500, k141_505_74, k141_1278_5, k141_929_159, k141_1183_86, k141_2010_64, k141_1278_89, k141_540_36, k141_1278_87, k141_409_110, k141_929_153, k141_1285_35, k141_1285_33, k141_1250_48, k141_540_26, k141_1250_449, k141_1250_450, k141_2020_177, k141_1856_127, k141_1087_156, k141_1856_134, k141_505_75, k141_345_33, k141_409_180, k141_1250_507, k141_2020_36, k141_2020_67, k141_409_74, k141_494_99, k141_510_10, k141_494_100, k141_1331_32, k141_409_111, k141_934_191, k141_409_128, k141_409_113